# Novobiocin biosynthesis - Marinobacter nauticus VT8
KEGG pathway maq00401
Organism: Marinobacter nauticus VT8 (Prokaryotes > Bacteria > other Gammaproteobacteria > Marinobacter)
The steps and any description are KEGG's general ones. This genome's genes are matched to them by orthology.
Class: Metabolism > Biosynthesis of other secondary metabolites

Reactions:
* L-Tyrosine <=> 3-(4-Hydroxyphenyl)pyruvate. L-Tyrosine + 2-Oxoglutarate <=> 3-(4-Hydroxyphenyl)pyruvate + L-Glutamate (R00734, EC 2.6.1.1, 2.6.1.9). Catalysed by aspartate aminotransferase: Maqu_1032, Maqu_3500; histidinol-phosphate aminotransferase: Maqu_1024, Maqu_2700.
* Prephenate => 3-(4-Hydroxyphenyl)pyruvate. Prephenate + NAD+ <=> 3-(4-Hydroxyphenyl)pyruvate + CO2 + NADH + H+ (R01728, EC 1.3.1.12). Catalysed by cyclohexadieny/prephenate dehydrogenase / 3-phosphoshikimate 1-carboxyvinyltransferase: Maqu_1025.
